Folate biosynthesis in an organism or community that the file does not name
Subsystem of SRR9274569.asm1 (Gibbons-Lab/2021_microbiome_course_data), a genome-scale metabolic model of an organism or community that the file does not name. It holds 5 reactions and 3 genes.
The model file names no subsystems; reactions are grouped by the subsystem or pathway that their identifiers have in BiGG, VMH, KEGG or MetaCyc, so a group may be only a fragment of its pathway.

reaction | equation | compartment | EC | gene rule | PMID
DHFOR: Dihydrofolate:NAD+ oxidoreductase | Folate + H+ + NADH => 7,8-Dihydrofolate + NAD+ | cytosol | 1.5.1.3 | k141_39_404 | -
DHNPA_1: Dihydroneopterin aldolase | Dihydroneopterin => 2 Amino 4 hydroxy 6 hydroxymethyl 7 8 dihydropteridine + Glycolaldehyde | cytosol | - | k141_39_427 | -
DHPS: Dihydropteroate synthase | 2 Amino 4 hydroxy 6 hydroxymethyl 7 8 dihydropteridine + 4-Aminobenzoate => Dihydropteroate + H2O | cytosol | - | k141_39_426 | -
THFOR1: 5,6,7,8-Tetrahydrofolate:NAD+ oxidoreductase | Folate + 2 H+ + 2 NADH => 2 NAD+ + 5,6,7,8-Tetrahydrofolate | cytosol | 1.5.1.3 | k141_39_404 | -
THFOR2: 5,6,7,8-Tetrahydrofolate:NADP+ oxidoreductase | Folate + 2 H+ + 2 NADPH => 2 NADP+ + 5,6,7,8-Tetrahydrofolate | cytosol | 1.5.1.3 | k141_39_404 | -